# Biosynthesis of secondary metabolites - Citrifermentans bemidjiense (part 1 of 2)
KEGG pathway gbm01110
Organism: Citrifermentans bemidjiense (Prokaryotes > Bacteria > Thermodesulfobacteriota > Citrifermentans)
Derived from the reference map by orthology, which does not show that the pathway is active here.
Class: Pathway map

Valine/isoleucine biosynthesis, pyruvate => valine / 2-oxobutanoate => isoleucine (module M00019, complete in this genome):
1) Pyruvate <=> (S)-2-Acetolactate. (S)-2-Acetolactate + CO2 <=> 2 Pyruvate (R00226, EC 2.2.1.6). Catalysed by acetolactate synthase I/II/III large subunit: ilvB (Gbem_2746); acetolactate synthase I/III small subunit: ilvN (Gbem_2745).
2) (S)-2-Acetolactate <=> 3-Hydroxy-3-methyl-2-oxobutanoic acid (R05071, EC 1.1.1.86). Catalysed by ketol-acid reductoisomerase: ilvC (Gbem_2758).
3) 3-Hydroxy-3-methyl-2-oxobutanoic acid <=> (R)-2,3-Dihydroxy-3-methylbutanoate. (R)-2,3-Dihydroxy-3-methylbutanoate + NADP+ <=> 3-Hydroxy-3-methyl-2-oxobutanoic acid + NADPH + H+ (R04440, EC 1.1.1.86). Catalysed by ketol-acid reductoisomerase: ilvC.
* Alternative to steps 2-3: (S)-2-Acetolactate => (R)-2,3-Dihydroxy-3-methylbutanoate. (R)-2,3-Dihydroxy-3-methylbutanoate + NADP+ <=> (S)-2-Acetolactate + NADPH + H+ (R04439, EC 1.1.1.86). Catalysed by ketol-acid reductoisomerase: ilvC.
4) (R)-2,3-Dihydroxy-3-methylbutanoate <=> 3-Methyl-2-oxobutanoic acid. (R)-2,3-Dihydroxy-3-methylbutanoate <=> 3-Methyl-2-oxobutanoic acid + H2O (R04441, EC 4.2.1.9). Catalysed by dihydroxy-acid dehydratase: ilvD (Gbem_2747).
5) 3-Methyl-2-oxobutanoic acid <=> L-Valine. L-Valine + 2-Oxoglutarate <=> 3-Methyl-2-oxobutanoic acid + L-Glutamate (R01214, EC 2.6.1.42). Catalysed by branched-chain amino acid aminotransferase: ilvE (Gbem_0572).
6) New starting compound: 2-Oxobutanoate <=> (S)-2-Aceto-2-hydroxybutanoate. Pyruvate + 2-Oxobutanoate <=> (S)-2-Aceto-2-hydroxybutanoate + CO2 (R08648, EC 2.2.1.6). Catalysed by acetolactate synthase I/II/III large subunit: ilvB; acetolactate synthase I/III small subunit: ilvN.
7) (S)-2-Aceto-2-hydroxybutanoate <=> (R)-3-Hydroxy-3-methyl-2-oxopentanoate (R05069, EC 1.1.1.86). Catalysed by ketol-acid reductoisomerase: ilvC.
8) (R)-3-Hydroxy-3-methyl-2-oxopentanoate <=> (R)-2,3-Dihydroxy-3-methylpentanoate. (R)-2,3-Dihydroxy-3-methylpentanoate + NADP+ <=> (R)-3-Hydroxy-3-methyl-2-oxopentanoate + NADPH + H+ (R05068, EC 1.1.1.86). Catalysed by ketol-acid reductoisomerase: ilvC.
9) (R)-2,3-Dihydroxy-3-methylpentanoate <=> (S)-3-Methyl-2-oxopentanoic acid. (R)-2,3-Dihydroxy-3-methylpentanoate <=> (S)-3-Methyl-2-oxopentanoic acid + H2O (R05070, EC 4.2.1.9). Catalysed by dihydroxy-acid dehydratase: ilvD.
10) (S)-3-Methyl-2-oxopentanoic acid <=> L-Isoleucine. L-Isoleucine + 2-Oxoglutarate <=> (S)-3-Methyl-2-oxopentanoic acid + L-Glutamate (R02199, EC 2.6.1.42). Catalysed by branched-chain amino acid aminotransferase: ilvE.

Lysine biosynthesis, DAP aminotransferase pathway, aspartate => lysine (module M00527, complete in this genome):
1) L-Aspartate <=> 4-Phospho-L-aspartate. ATP + L-Aspartate <=> ADP + 4-Phospho-L-aspartate (R00480, EC 2.7.2.4). Catalysed by aspartate kinase: Gbem_1264.
2) 4-Phospho-L-aspartate <=> L-Aspartate 4-semialdehyde. L-Aspartate 4-semialdehyde + Orthophosphate + NADP+ <=> 4-Phospho-L-aspartate + NADPH + H+ (R02291, EC 1.2.1.11). Catalysed by aspartate-semialdehyde dehydrogenase: asd-2 (Gbem_0909), asd-1 (Gbem_0910).
3) L-Aspartate 4-semialdehyde <=> (2S,4S)-4-Hydroxy-2,3,4,5-tetrahydrodipicolinate. L-Aspartate 4-semialdehyde + Pyruvate <=> (2S,4S)-4-Hydroxy-2,3,4,5-tetrahydrodipicolinate + H2O (R10147, EC 4.3.3.7). Catalysed by 4-hydroxy-tetrahydrodipicolinate synthase: dapA (Gbem_4054).
4) (2S,4S)-4-Hydroxy-2,3,4,5-tetrahydrodipicolinate <=> 2,3,4,5-Tetrahydrodipicolinate. 2,3,4,5-Tetrahydrodipicolinate + NAD+ + H2O <=> (2S,4S)-4-Hydroxy-2,3,4,5-tetrahydrodipicolinate + NADH + H+ (R04198, EC 1.17.1.8). Catalysed by 4-hydroxy-tetrahydrodipicolinate reductase: dapB (Gbem_4053). Alternatively: 2,3,4,5-Tetrahydrodipicolinate + NADP+ + H2O <=> (2S,4S)-4-Hydroxy-2,3,4,5-tetrahydrodipicolinate + NADPH + H+ (R04199, EC 1.17.1.8). Catalysed by 4-hydroxy-tetrahydrodipicolinate reductase: dapB.
5) 2,3,4,5-Tetrahydrodipicolinate <=> LL-2,6-Diaminoheptanedioate. LL-2,6-Diaminoheptanedioate + 2-Oxoglutarate <=> 2,3,4,5-Tetrahydrodipicolinate + L-Glutamate + H2O (R07613, EC 2.6.1.83). Catalysed by LL-diaminopimelate aminotransferase: dapL (Gbem_4052).
6) LL-2,6-Diaminoheptanedioate <=> meso-2,6-Diaminoheptanedioate (R02735, EC 5.1.1.7). Catalysed by diaminopimelate epimerase: dapF (Gbem_0358).
7) meso-2,6-Diaminoheptanedioate <=> L-Lysine. meso-2,6-Diaminoheptanedioate <=> L-Lysine + CO2 (R00451, EC 4.1.1.20). Catalysed by diaminopimelate decarboxylase: tabA (Gbem_2859), lysA (Gbem_4055).

Siroheme biosynthesis, glutamyl-tRNA => siroheme (module M00846, complete in this genome):
1) L-Glutamyl-tRNA(Glu) <=> (S)-4-Amino-5-oxopentanoate. L-Glutamyl-tRNA(Glu) + NADPH + H+ <=> (S)-4-Amino-5-oxopentanoate + tRNA(Glu) + NADP+ (R04109, EC 1.2.1.70). Catalysed by glutamyl-tRNA reductase: hemA (Gbem_0407).
2) (S)-4-Amino-5-oxopentanoate <=> 5-Aminolevulinate. 5-Aminolevulinate <=> (S)-4-Amino-5-oxopentanoate (R02272, EC 5.4.3.8). Catalysed by glutamate-1-semialdehyde 2,1-aminomutase: hemL (Gbem_3927).
3) 5-Aminolevulinate <=> Porphobilinogen. 2 5-Aminolevulinate <=> Porphobilinogen + 2 H2O (R00036, EC 4.2.1.24). Catalysed by porphobilinogen synthase: hemB (Gbem_0410).
4) Porphobilinogen <=> Hydroxymethylbilane. 4 Porphobilinogen + H2O <=> Hydroxymethylbilane + 4 Ammonia (R00084, EC 2.5.1.61). Catalysed by hydroxymethylbilane synthase: hemC (Gbem_0408).
5) Hydroxymethylbilane <=> Uroporphyrinogen III. Hydroxymethylbilane <=> Uroporphyrinogen III + H2O (R03165, EC 4.2.1.75). Catalysed by uroporphyrinogen III methyltransferase / synthase: hemD (Gbem_0409).
6) Uroporphyrinogen III <=> Precorrin 2. 2 S-Adenosyl-L-methionine + Uroporphyrinogen III <=> 2 S-Adenosyl-L-homocysteine + Precorrin 2 (R03194, EC 2.1.1.107). Catalysed by uroporphyrinogen III methyltransferase / synthase: hemD.
7) Precorrin 2 <=> Sirohydrochlorin. Precorrin 2 + NAD+ <=> Sirohydrochlorin + NADH + H+ (R03947, EC 1.3.1.76). Catalysed by precorrin-2 dehydrogenase: cysG (Gbem_0405).
8) Sirohydrochlorin <=> Siroheme. Siroheme + 2 H+ <=> Fe2+ + Sirohydrochlorin (R02864, EC 4.99.1.4). Catalysed by sirohydrochlorin ferrochelatase: cbiX (Gbem_3546).

Shikimate pathway, phosphoenolpyruvate + erythrose-4P => chorismate (module M00022, complete in this genome):
1) Phosphoenolpyruvate + D-Erythrose 4-phosphate <=> 2-Dehydro-3-deoxy-D-arabino-heptonate 7-phosphate. Phosphoenolpyruvate + D-Erythrose 4-phosphate + H2O <=> 2-Dehydro-3-deoxy-D-arabino-heptonate 7-phosphate + Orthophosphate (R01826, EC 2.5.1.54). Catalysed by 3-deoxy-7-phosphoheptulonate synthase: aroF (Gbem_1962), aroH (Gbem_2723); 3-deoxy-7-phosphoheptulonate synthase: aroG-2 (Gbem_3549).
2) 2-Dehydro-3-deoxy-D-arabino-heptonate 7-phosphate <=> 3-Dehydroquinate. 2-Dehydro-3-deoxy-D-arabino-heptonate 7-phosphate <=> 3-Dehydroquinate + Orthophosphate (R03083, EC 4.2.3.4). Catalysed by 3-dehydroquinate synthase: aroB-1 (Gbem_1556), aroB-2 (Gbem_1816).
3) 3-Dehydroquinate <=> 3-Dehydroshikimate. 3-Dehydroquinate <=> 3-Dehydroshikimate + H2O (R03084, EC 4.2.1.10). Catalysed by 3-dehydroquinate dehydratase II: aroQ (Gbem_1559).
4) 3-Dehydroshikimate <=> Shikimate. Shikimate + NADP+ <=> 3-Dehydroshikimate + NADPH + H+ (R02413, EC 1.1.1.25). Catalysed by shikimate dehydrogenase: aroE (Gbem_2596).
5) Shikimate <=> Shikimate 3-phosphate. ATP + Shikimate <=> ADP + Shikimate 3-phosphate (R02412, EC 2.7.1.71). Catalysed by shikimate kinase: aroK-2 (Gbem_0200), aroK-1 (Gbem_1555).
6) Shikimate 3-phosphate <=> 5-O-(1-Carboxyvinyl)-3-phosphoshikimate. Phosphoenolpyruvate + Shikimate 3-phosphate <=> Orthophosphate + 5-O-(1-Carboxyvinyl)-3-phosphoshikimate (R03460, EC 2.5.1.19). Catalysed by 3-phosphoshikimate 1-carboxyvinyltransferase: aroA (Gbem_3258).
7) 5-O-(1-Carboxyvinyl)-3-phosphoshikimate <=> Chorismate. 5-O-(1-Carboxyvinyl)-3-phosphoshikimate <=> Chorismate + Orthophosphate (R01714, EC 4.2.3.5). Catalysed by chorismate synthase: aroC-2 (Gbem_0823), aroC-1 (Gbem_1554).

Tryptophan biosynthesis, chorismate => tryptophan (module M00023, complete in this genome):
1) Chorismate <=> Anthranilate. Chorismate + Ammonia <=> Anthranilate + Pyruvate + H2O (R00985, EC 4.1.3.27). Catalysed by anthranilate synthase component I: trpE (Gbem_2413); anthranilate synthase component II: trpG (Gbem_1955). Alternatively: Chorismate + L-Glutamine <=> Anthranilate + Pyruvate + L-Glutamate (R00986, EC 4.1.3.27). Catalysed by anthranilate synthase component I: trpE; anthranilate synthase component II: trpG.
2) Anthranilate <=> N-(5-Phospho-D-ribosyl)anthranilate. N-(5-Phospho-D-ribosyl)anthranilate + Diphosphate <=> Anthranilate + 5-Phospho-alpha-D-ribose 1-diphosphate (R01073, EC 2.4.2.18). Catalysed by anthranilate phosphoribosyltransferase: trpD (Gbem_1956).
3) N-(5-Phospho-D-ribosyl)anthranilate <=> 1-(2-Carboxyphenylamino)-1-deoxy-D-ribulose 5-phosphate (R03509, EC 5.3.1.24). Catalysed by phosphoribosylanthranilate isomerase: trpF (Gbem_1960).
4) 1-(2-Carboxyphenylamino)-1-deoxy-D-ribulose 5-phosphate <=> Indoleglycerol phosphate. 1-(2-Carboxyphenylamino)-1-deoxy-D-ribulose 5-phosphate <=> Indoleglycerol phosphate + CO2 + H2O (R03508, EC 4.1.1.48). Catalysed by indole-3-glycerol phosphate synthase: trpC (Gbem_1957).
5) Indoleglycerol phosphate <=> L-Tryptophan. L-Serine + Indoleglycerol phosphate <=> L-Tryptophan + D-Glyceraldehyde 3-phosphate + H2O (R02722, EC 4.2.1.20). Catalysed by tryptophan synthase alpha chain: trpA (Gbem_3350); tryptophan synthase beta chain: trpB1 (Gbem_3321); tryptophan synthase beta chain: trpB2 (Gbem_1958).

Pantothenate biosynthesis, valine/L-aspartate => pantothenate (module M00119, complete in this genome):
1) L-Valine <=> 3-Methyl-2-oxobutanoic acid. Reaction R01214 (ilvE), as in step 5 of module M00019.
2) 3-Methyl-2-oxobutanoic acid <=> 2-Dehydropantoate. 5,10-Methylenetetrahydrofolate + 3-Methyl-2-oxobutanoic acid + H2O <=> Tetrahydrofolate + 2-Dehydropantoate (R01226, EC 2.1.2.11). Catalysed by 3-methyl-2-oxobutanoate hydroxymethyltransferase: panB (Gbem_3012).
3) 2-Dehydropantoate <=> (R)-Pantoate. (R)-Pantoate + NADP+ <=> 2-Dehydropantoate + NADPH + H+ (R02472, EC 1.1.1.169). Catalysed by 2-dehydropantoate 2-reductase: panE-1 (Gbem_0788), panE-2 (Gbem_1422).
4) New starting compound: L-Aspartate <=> beta-Alanine. L-Aspartate <=> beta-Alanine + CO2 (R00489, EC 4.1.1.11). Catalysed by aspartate 1-decarboxylase: panD (Gbem_3010).
5) (R)-Pantoate + beta-Alanine <=> Pantothenate. ATP + (R)-Pantoate + beta-Alanine <=> AMP + Diphosphate + Pantothenate (R02473, EC 6.3.2.1). Catalysed by pantoate--beta-alanine ligase: panC (Gbem_3011).

Leucine biosynthesis, 2-oxoisovalerate => 2-oxoisocaproate (module M00432, complete in this genome):
1) 3-Methyl-2-oxobutanoic acid + Acetyl-CoA <=> alpha-Isopropylmalate. alpha-Isopropylmalate + CoA <=> Acetyl-CoA + 3-Methyl-2-oxobutanoic acid + H2O (R01213, EC 2.3.3.13). Catalysed by 2-isopropylmalate synthase: cimA (Gbem_1265), leuA (Gbem_2742).
2) alpha-Isopropylmalate <=> (2R,3S)-3-Isopropylmalate. alpha-Isopropylmalate <=> 2-Isopropylmaleate + H2O (R03968, EC 4.2.1.33). Catalysed by 3-isopropylmalate/(R)-2-methylmalate dehydratase large subunit: leuC (Gbem_2737); 3-isopropylmalate/(R)-2-methylmalate dehydratase small subunit: leuD (Gbem_2736). Then: (2R,3S)-3-Isopropylmalate <=> 2-Isopropylmaleate + H2O (R04001, EC 4.2.1.33). Catalysed by 3-isopropylmalate/(R)-2-methylmalate dehydratase large subunit: leuC; 3-isopropylmalate/(R)-2-methylmalate dehydratase small subunit: leuD.
3) (2R,3S)-3-Isopropylmalate => 4-Methyl-2-oxopentanoate. (2R,3S)-3-Isopropylmalate + NAD+ <=> (2S)-2-Isopropyl-3-oxosuccinate + NADH + H+ (R04426, EC 1.1.1.85). Catalysed by 3-isopropylmalate dehydrogenase: leuB (Gbem_0908). Then: 4-Methyl-2-oxopentanoate + CO2 <=> (2S)-2-Isopropyl-3-oxosuccinate (R01652). Non-enzymatic.

dTDP-L-Rha biosynthesis, Glc-1P => dTDP-L-Rha (module M00793, complete in this genome):
1) D-Glucose 1-phosphate <=> dTDP-glucose. dTTP + D-Glucose 1-phosphate <=> Diphosphate + dTDP-glucose (R02328, EC 2.7.7.24). Catalysed by glucose-1-phosphate thymidylyltransferase: rmlA (Gbem_2464).
2) dTDP-glucose <=> dTDP-4-oxo-6-deoxy-D-glucose. dTDP-glucose <=> dTDP-4-oxo-6-deoxy-D-glucose + H2O (R06513, EC 4.2.1.46). Catalysed by dTDP-glucose 4,6-dehydratase: rmlB (Gbem_3346).
3) dTDP-4-oxo-6-deoxy-D-glucose <=> dTDP-4-dehydro-beta-L-rhamnose (R06514, EC 5.1.3.13). Catalysed by dTDP-4-dehydrorhamnose 3,5-epimerase: Gbem_2463.
4) dTDP-4-dehydro-beta-L-rhamnose <=> dTDP-L-rhamnose. dTDP-L-rhamnose + NADP+ <=> dTDP-4-dehydro-beta-L-rhamnose + NADPH + H+ (R02777, EC 1.1.1.133). Catalysed by dTDP-4-dehydrorhamnose reductase: rmlD (Gbem_3345), Gbem_4020.

Cysteine biosynthesis, serine => cysteine (module M00021, complete in this genome):
1) L-Serine <=> O-Acetyl-L-serine. L-Serine + Acetyl-CoA <=> O-Acetyl-L-serine + CoA (R00586, EC 2.3.1.30). Catalysed by serine O-acetyltransferase: cysE-1 (Gbem_1644), cysE-2 (Gbem_1779).
2) O-Acetyl-L-serine + Hydrogen sulfide <=> L-Cysteine. O-Acetyl-L-serine + Hydrogen sulfide <=> L-Cysteine + Acetate (R00897, EC 2.5.1.47). Catalysed by cysteine synthase: cysK (Gbem_1983).

Histidine biosynthesis, PRPP => histidine (module M00026, partly present):
1) 5-Phospho-alpha-D-ribose 1-diphosphate <=> 1-(5-Phospho-D-ribosyl)-ATP. 1-(5-Phospho-D-ribosyl)-ATP + Diphosphate <=> ATP + 5-Phospho-alpha-D-ribose 1-diphosphate (R01071, EC 2.4.2.17). Catalysed by ATP phosphoribosyltransferase: hisGL (Gbem_0727), hisGS (Gbem_3706); ATP phosphoribosyltransferase regulatory subunit: hisZ (Gbem_0553).
2) 1-(5-Phospho-D-ribosyl)-ATP <=> Phosphoribosyl-AMP. 1-(5-Phospho-D-ribosyl)-ATP + H2O <=> Phosphoribosyl-AMP + Diphosphate (R04035, EC 3.6.1.31). Catalysed by phosphoribosyl-ATP pyrophosphohydrolase: hisE (Gbem_3699).
3) Phosphoribosyl-AMP <=> 5-(5-Phospho-D-ribosylaminoformimino)-1-(5-phosphoribosyl)-imidazole-4-carboxamide. Phosphoribosyl-AMP + H2O <=> 5-(5-Phospho-D-ribosylaminoformimino)-1-(5-phosphoribosyl)-imidazole-4-carboxamide (R04037, EC 3.5.4.19). Catalysed by phosphoribosyl-AMP cyclohydrolase: hisI (Gbem_0726).
4) 5-(5-Phospho-D-ribosylaminoformimino)-1-(5-phosphoribosyl)-imidazole-4-carboxamide <=> N-(5'-Phospho-D-1'-ribulosylformimino)-5-amino-1-(5''-phospho-D-ribosyl)-4-imidazolecarboxamide (R04640, EC 5.3.1.16). Catalysed by phosphoribosylformimino-5-aminoimidazole carboxamide ribotide isomerase: hisA (Gbem_3701).
5) N-(5'-Phospho-D-1'-ribulosylformimino)-5-amino-1-(5''-phospho-D-ribosyl)-4-imidazolecarboxamide <=> D-erythro-1-(Imidazol-4-yl)glycerol 3-phosphate. N-(5'-Phospho-D-1'-ribulosylformimino)-5-amino-1-(5''-phospho-D-ribosyl)-4-imidazolecarboxamide + L-Glutamine <=> D-erythro-1-(Imidazol-4-yl)glycerol 3-phosphate + 1-(5'-Phosphoribosyl)-5-amino-4-imidazolecarboxamide + L-Glutamate (R04558, EC 4.3.2.10). Catalysed by imidazole glycerol-phosphate synthase subunit HisF: hisF (Gbem_3700); imidazole glycerol-phosphate synthase subunit HisH: hisH (Gbem_3702).
6) D-erythro-1-(Imidazol-4-yl)glycerol 3-phosphate <=> 3-(Imidazol-4-yl)-2-oxopropyl phosphate. D-erythro-1-(Imidazol-4-yl)glycerol 3-phosphate <=> 3-(Imidazol-4-yl)-2-oxopropyl phosphate + H2O (R03457, EC 4.2.1.19). Catalysed by imidazoleglycerol-phosphate dehydratase: hisB (Gbem_3703).
7) 3-(Imidazol-4-yl)-2-oxopropyl phosphate <=> L-Histidinol phosphate. L-Histidinol phosphate + 2-Oxoglutarate <=> 3-(Imidazol-4-yl)-2-oxopropyl phosphate + L-Glutamate (R03243, EC 2.6.1.9). Catalysed by histidinol-phosphate aminotransferase: hisC (Gbem_0236).
8) L-Histidinol phosphate <=> L-Histidinol. Reaction R03013. No gene is listed for this step.
9) L-Histidinol <=> L-Histidinal. L-Histidinol + NAD+ <=> L-Histidinal + NADH + H+ (R03012, EC 1.1.1.23). Catalysed by histidinol dehydrogenase: hisD (Gbem_3704).
10) L-Histidinal <=> L-Histidine. L-Histidinal + H2O + NAD+ <=> L-Histidine + NADH + H+ (R01163, EC 1.1.1.23). Catalysed by histidinol dehydrogenase: hisD.

Heme biosynthesis, plants and bacteria, glutamate => heme (module M00121, partly present):
1) L-Glutamate <=> L-Glutamyl-tRNA(Glu). tRNA(Glu) + L-Glutamate + ATP <=> L-Glutamyl-tRNA(Glu) + Diphosphate + AMP (R05578, EC 6.1.1.17). Catalysed by glutamyl-tRNA synthetase: gltX (Gbem_2279).
2) L-Glutamyl-tRNA(Glu) <=> (S)-4-Amino-5-oxopentanoate. Reaction R04109 (hemA), as in step 1 of module M00846.
3) (S)-4-Amino-5-oxopentanoate <=> 5-Aminolevulinate. Reaction R02272 (hemL), as in step 2 of module M00846.
4) 5-Aminolevulinate <=> Porphobilinogen. Reaction R00036 (hemB), as in step 3 of module M00846.
5) Porphobilinogen <=> Hydroxymethylbilane. Reaction R00084 (hemC), as in step 4 of module M00846.
6) Hydroxymethylbilane <=> Uroporphyrinogen III. Reaction R03165 (hemD), as in step 5 of module M00846.
7) Uroporphyrinogen III <=> Coproporphyrinogen III. Uroporphyrinogen III <=> Coproporphyrinogen III + 4 CO2 (R03197, EC 4.1.1.37). Catalysed by uroporphyrinogen decarboxylase: hemE (Gbem_0016).
8) Coproporphyrinogen III <=> Protoporphyrinogen IX. Reaction R03220 or R06895. No gene is listed for this step.
9) Protoporphyrinogen IX <=> Protoporphyrin. Protoporphyrinogen IX + 3 Oxygen <=> Protoporphyrin + 3 Hydrogen peroxide (R03222, EC 1.3.3.4). Catalysed by protoporphyrinogen/coproporphyrinogen III oxidase: Gbem_0218.
10) Protoporphyrin <=> Heme. Protoporphyrin + Fe2+ <=> Heme + 2 H+ (R00310, EC 4.98.1.1). Catalysed by protoporphyrin/coproporphyrin ferrochelatase: hemH (Gbem_0039).

Riboflavin biosynthesis, plants and bacteria, GTP => riboflavin/FMN/FAD (module M00125, partly present):
1) GTP <=> 2,5-Diamino-6-(5-phospho-D-ribosylamino)pyrimidin-4(3H)-one. GTP + 4 H2O <=> Formate + 2,5-Diamino-6-(5-phospho-D-ribosylamino)pyrimidin-4(3H)-one + 2 Orthophosphate (R00425, EC 3.5.4.25). Catalysed by 3,4-dihydroxy 2-butanone 4-phosphate synthase / GTP cyclohydrolase II: ribA-1 (Gbem_3022).
2) 2,5-Diamino-6-(5-phospho-D-ribosylamino)pyrimidin-4(3H)-one <=> 5-Amino-6-(5'-phosphoribosylamino)uracil. 2,5-Diamino-6-(5-phospho-D-ribosylamino)pyrimidin-4(3H)-one + H2O <=> 5-Amino-6-(5'-phosphoribosylamino)uracil + Ammonia (R03459, EC 3.5.4.26). Catalysed by diaminohydroxyphosphoribosylaminopyrimidine deaminase / 5-amino-6-(5-phosphoribosylamino)uracil reductase: ribD (Gbem_3024).
3) 5-Amino-6-(5'-phosphoribosylamino)uracil <=> 5-Amino-6-(5'-phospho-D-ribitylamino)uracil. 5-Amino-6-(5'-phospho-D-ribitylamino)uracil + NADP+ <=> 5-Amino-6-(5'-phosphoribosylamino)uracil + NADPH + H+ (R03458, EC 1.1.1.193). Catalysed by diaminohydroxyphosphoribosylaminopyrimidine deaminase / 5-amino-6-(5-phosphoribosylamino)uracil reductase: ribD.
4) 5-Amino-6-(5'-phospho-D-ribitylamino)uracil <=> 5-Amino-6-(1-D-ribitylamino)uracil. Reaction R07280. No gene is listed for this step.
5) New starting compound: D-Ribulose 5-phosphate <=> L-3,4-Dihydroxybutan-2-one 4-phosphate. D-Ribulose 5-phosphate <=> L-3,4-Dihydroxybutan-2-one 4-phosphate + Formate (R07281, EC 4.1.99.12). Catalysed by 3,4-dihydroxy 2-butanone 4-phosphate synthase / GTP cyclohydrolase II: ribA-1.
6) 5-Amino-6-(1-D-ribitylamino)uracil + L-3,4-Dihydroxybutan-2-one 4-phosphate <=> 6,7-Dimethyl-8-(D-ribityl)lumazine. 5-Amino-6-(1-D-ribitylamino)uracil + L-3,4-Dihydroxybutan-2-one 4-phosphate <=> 6,7-Dimethyl-8-(D-ribityl)lumazine + 2 H2O + Orthophosphate (R04457, EC 2.5.1.78). Catalysed by 6,7-dimethyl-8-ribityllumazine synthase: ribH (Gbem_3021).
7) 6,7-Dimethyl-8-(D-ribityl)lumazine <=> Riboflavin. 2 6,7-Dimethyl-8-(D-ribityl)lumazine <=> Riboflavin + 5-Amino-6-(1-D-ribitylamino)uracil (R00066, EC 2.5.1.9). Catalysed by riboflavin synthase: ribE (Gbem_3023).
8) Riboflavin <=> FMN. ATP + Riboflavin <=> ADP + FMN (R00549, EC 2.7.1.26). Catalysed by riboflavin kinase / FMN adenylyltransferase: ribF (Gbem_2599).
9) FMN <=> FAD. ATP + FMN <=> Diphosphate + FAD (R00161, EC 2.7.7.2). Catalysed by riboflavin kinase / FMN adenylyltransferase: ribF.

C5 isoprenoid biosynthesis, non-mevalonate pathway (module M00096, partly present):
1) D-Glyceraldehyde 3-phosphate + Pyruvate <=> 1-Deoxy-D-xylulose 5-phosphate. Pyruvate + D-Glyceraldehyde 3-phosphate <=> 1-Deoxy-D-xylulose 5-phosphate + CO2 (R05636, EC 2.2.1.7). Catalysed by 1-deoxy-D-xylulose-5-phosphate synthase: dxs-2 (Gbem_1258), dxs-1 (Gbem_3362).
2) 1-Deoxy-D-xylulose 5-phosphate <=> 2-C-Methyl-D-erythritol 4-phosphate. 2-C-Methyl-D-erythritol 4-phosphate + NADP+ <=> 1-Deoxy-D-xylulose 5-phosphate + NADPH + H+ (R05688, EC 1.1.1.267). Catalysed by 1-deoxy-D-xylulose-5-phosphate reductoisomerase: dxr (Gbem_2750).
3) 2-C-Methyl-D-erythritol 4-phosphate <=> 4-(Cytidine 5'-diphospho)-2-C-methyl-D-erythritol. 2-C-Methyl-D-erythritol 4-phosphate + CTP <=> 4-(Cytidine 5'-diphospho)-2-C-methyl-D-erythritol + Diphosphate (R05633, EC 2.7.7.60). Catalysed by 2-C-methyl-D-erythritol 4-phosphate cytidylyltransferase: ispD (Gbem_3797).
4) 4-(Cytidine 5'-diphospho)-2-C-methyl-D-erythritol <=> 2-Phospho-4-(cytidine 5'-diphospho)-2-C-methyl-D-erythritol. 4-(Cytidine 5'-diphospho)-2-C-methyl-D-erythritol + ATP <=> 2-Phospho-4-(cytidine 5'-diphospho)-2-C-methyl-D-erythritol + ADP (R05634, EC 2.7.1.148). Catalysed by 4-diphosphocytidyl-2-C-methyl-D-erythritol kinase: ispE (Gbem_2775).
5) 2-Phospho-4-(cytidine 5'-diphospho)-2-C-methyl-D-erythritol <=> 2-C-Methyl-D-erythritol 2,4-cyclodiphosphate. 2-Phospho-4-(cytidine 5'-diphospho)-2-C-methyl-D-erythritol <=> 2-C-Methyl-D-erythritol 2,4-cyclodiphosphate + CMP (R05637, EC 4.6.1.12). Catalysed by 2-C-methyl-D-erythritol 2,4-cyclodiphosphate synthase: ispF (Gbem_3798).
6) 2-C-Methyl-D-erythritol 2,4-cyclodiphosphate <=> 1-Hydroxy-2-methyl-2-butenyl 4-diphosphate. 2-C-Methyl-D-erythritol 2,4-cyclodiphosphate + 2 Reduced ferredoxin <=> 1-Hydroxy-2-methyl-2-butenyl 4-diphosphate + H2O + 2 Oxidized ferredoxin (R08689, EC 1.17.7.1). Catalysed by (E)-4-hydroxy-3-methylbut-2-enyl-diphosphate synthase: ispG (Gbem_2892). Alternatively: 1-Hydroxy-2-methyl-2-butenyl 4-diphosphate + H2O + Oxidized flavodoxin <=> 2-C-Methyl-D-erythritol 2,4-cyclodiphosphate + Reduced flavodoxin (R10859, EC 1.17.7.3). Catalysed by (E)-4-hydroxy-3-methylbut-2-enyl-diphosphate synthase: ispG.
7) 1-Hydroxy-2-methyl-2-butenyl 4-diphosphate <=> Isopentenyl diphosphate. 1-Hydroxy-2-methyl-2-butenyl 4-diphosphate + 2 Reduced ferredoxin + 2 H+ <=> Isopentenyl diphosphate + 2 Oxidized ferredoxin + H2O (R05884, EC 1.17.7.4). Catalysed by 4-hydroxy-3-methylbut-2-en-1-yl diphosphate reductase: ispH (Gbem_3256).
8) Isopentenyl diphosphate <=> Dimethylallyl diphosphate. Reaction R01123. No gene is listed for this step.

Threonine biosynthesis, aspartate => homoserine => threonine (module M00018, partly present):
1) L-Aspartate <=> 4-Phospho-L-aspartate. Reaction R00480 (Gbem_1264), as in step 1 of module M00527.
2) 4-Phospho-L-aspartate <=> L-Aspartate 4-semialdehyde. Reaction R02291 (asd-2, asd-1), as in step 2 of module M00527.
3) L-Aspartate 4-semialdehyde <=> L-Homoserine. L-Homoserine + NAD+ <=> L-Aspartate 4-semialdehyde + NADH + H+ (R01773, EC 1.1.1.3). Catalysed by homoserine dehydrogenase: hom (Gbem_3019). Alternatively: L-Homoserine + NADP+ <=> L-Aspartate 4-semialdehyde + NADPH + H+ (R01775, EC 1.1.1.3). Catalysed by homoserine dehydrogenase: hom.
4) L-Homoserine <=> O-Phospho-L-homoserine. Reaction R01771. No gene is listed for this step.
5) O-Phospho-L-homoserine <=> L-Threonine. O-Phospho-L-homoserine + H2O <=> L-Threonine + Orthophosphate (R01466, EC 4.2.3.1). Catalysed by threonine synthase: thrC (Gbem_1298).

Trehalose biosynthesis, D-glucose-1P => trehalose (module M00565, partly present):
1) D-Glucose 1-phosphate <=> ADP-glucose. ATP + D-Glucose 1-phosphate <=> Diphosphate + ADP-glucose (R00948, EC 2.7.7.27). Catalysed by glucose-1-phosphate adenylyltransferase: Gbem_0906.
2) ADP-glucose <=> Amylose. ADP-glucose + Amylose <=> ADP + Amylose (R02421, EC 2.4.1.21). Catalysed by starch synthase: glgA-1 (Gbem_0567), glgA-2 (Gbem_3400).
3) Amylose <=> Starch. Reaction R02110. No gene is listed for this step.
4) Starch <=> Maltodextrin. Starch + n H2O <=> (n+1) Maltodextrin (R11261, EC 3.2.1.68). Catalysed by isoamylase: glgX (Gbem_0822).
5) Maltodextrin <=> 1-alpha-D-[(1->4)-alpha-D-Glucosyl](n-1)-alpha-D-glucopyranoside (R01824, EC 5.4.99.15). Catalysed by (1->4)-alpha-D-glucan 1-alpha-D-glucosylmutase: Gbem_0134.
6) 1-alpha-D-[(1->4)-alpha-D-Glucosyl](n-1)-alpha-D-glucopyranoside <=> alpha,alpha-Trehalose. 1-alpha-D-[(1->4)-alpha-D-Glucosyl](n-1)-alpha-D-glucopyranoside + H2O <=> alpha,alpha-Trehalose + Maltodextrin (R11256, EC 3.2.1.141). Catalysed by maltooligosyltrehalose trehalohydrolase: treZ-1 (Gbem_0132), treZ-2 (Gbem_1682).

Ornithine-ammonia cycle (module M00978, partly present):
1) Ammonia <=> L-Glutamine. ATP + L-Glutamate + Ammonia <=> ADP + Orthophosphate + L-Glutamine (R00253, EC 6.3.1.2). Catalysed by glutamine synthetase: glnA-1 (Gbem_3077), glnA-2 (Gbem_3079).
2) L-Glutamine <=> Carbamoyl phosphate. 2 ATP + L-Glutamine + HCO3- + H2O <=> 2 ADP + Orthophosphate + L-Glutamate + Carbamoyl phosphate (R00575, EC 6.3.5.5). Catalysed by carbamoyl-phosphate synthase large subunit: carB (Gbem_1900); carbamoyl-phosphate synthase small subunit: carA (Gbem_1898).
3) Carbamoyl phosphate <=> L-Citrulline. Carbamoyl phosphate + L-Ornithine <=> Orthophosphate + L-Citrulline (R01398, EC 2.1.3.3). Catalysed by ornithine carbamoyltransferase: argF (Gbem_3637).
4) L-Citrulline <=> N-(L-Arginino)succinate. ATP + L-Citrulline + L-Aspartate <=> AMP + Diphosphate + N-(L-Arginino)succinate (R01954, EC 6.3.4.5). Catalysed by argininosuccinate synthase: argG (Gbem_3638).
5) N-(L-Arginino)succinate <=> L-Arginine. N-(L-Arginino)succinate <=> Fumarate + L-Arginine (R01086, EC 4.3.2.1). Catalysed by argininosuccinate lyase: argH (Gbem_3641).
6) L-Arginine <=> CO2 + Ammonia. Reaction R13308. No gene is listed for this step.

Glyoxylate cycle (module M00012, partly present):
1) Acetyl-CoA + Oxaloacetate <=> Citrate. Citrate + CoA <=> Acetyl-CoA + H2O + Oxaloacetate (R00351, EC 2.3.3.1). Catalysed by citrate synthase: gltA-1 (Gbem_1652), gltA-2 (Gbem_3905).
2) Citrate <=> cis-Aconitate. Citrate <=> cis-Aconitate + H2O (R01325, EC 4.2.1.3). Catalysed by aconitate hydratase 2 / 2-methylisocitrate dehydratase: acnB (Gbem_1294); aconitate hydratase A / 2-methylisocitrate dehydratase: acnA (Gbem_2173), Gbem_2258.
3) cis-Aconitate <=> Isocitrate. Isocitrate <=> cis-Aconitate + H2O (R01900, EC 4.2.1.3). Catalysed by aconitate hydratase 2 / 2-methylisocitrate dehydratase: acnB; aconitate hydratase A / 2-methylisocitrate dehydratase: acnA, Gbem_2258.
4) Isocitrate <=> Glyoxylate. Reaction R00479. No gene is listed for this step.
5) Acetyl-CoA + Glyoxylate => (S)-Malate. Reaction R00472 or R00473 then R10612. No gene is listed for this step.
6) (S)-Malate <=> Oxaloacetate. (S)-Malate + NAD+ <=> Oxaloacetate + NADH + H+ (R00342, EC 1.1.1.37). Catalysed by malate dehydrogenase: mdh (Gbem_2900).

Phenylalanine biosynthesis, chorismate => phenylpyruvate => phenylalanine (module M00024, partly present):
1) Chorismate <=> Prephenate (R01715, EC 5.4.99.5). Catalysed by chorismate mutase: Gbem_1875; chorismate mutase / prephenate dehydratase: pheA (Gbem_3260).
2) Prephenate <=> Phenylpyruvate. Prephenate <=> Phenylpyruvate + H2O + CO2 (R01373, EC 4.2.1.51). Catalysed by chorismate mutase / prephenate dehydratase: pheA.
3) Phenylpyruvate <=> L-Phenylalanine. L-Phenylalanine + 2-Oxoglutarate <=> Phenylpyruvate + L-Glutamate (R00694, EC 2.6.1.1, 2.6.1.9). Catalysed by histidinol-phosphate aminotransferase: hisC; aspartate aminotransferase: Gbem_3287.

C10-C20 isoprenoid biosynthesis, bacteria (module M00364, partly present):
1) Dimethylallyl diphosphate + Isopentenyl diphosphate <=> Geranyl diphosphate. Dimethylallyl diphosphate + Isopentenyl diphosphate <=> Diphosphate + Geranyl diphosphate (R01658, EC 2.5.1.1). Catalysed by geranylgeranyl diphosphate synthase, type II: Gbem_1257.
2) Geranyl diphosphate + Isopentenyl diphosphate <=> trans,trans-Farnesyl diphosphate. Geranyl diphosphate + Isopentenyl diphosphate <=> Diphosphate + trans,trans-Farnesyl diphosphate (R02003, EC 2.5.1.10). Catalysed by geranylgeranyl diphosphate synthase, type II: Gbem_1257.
3) trans,trans-Farnesyl diphosphate + Isopentenyl diphosphate <=> Geranylgeranyl diphosphate. trans,trans-Farnesyl diphosphate + Isopentenyl diphosphate <=> Diphosphate + Geranylgeranyl diphosphate (R02061, EC 2.5.1.29). Catalysed by geranylgeranyl diphosphate synthase, type II: Gbem_1257.

dTDP-D-angolosamine biosynthesis (module M00803, partly present):
1) dTDP-4-oxo-6-deoxy-D-glucose <=> dTDP-3,4-dioxo-2,6-dideoxy-D-glucose. dTDP-4-oxo-6-deoxy-D-glucose <=> dTDP-3,4-dioxo-2,6-dideoxy-D-glucose + H2O (R05518, EC 4.2.1.159). Catalysed by dTDP-4-dehydro-6-deoxy-alpha-D-glucopyranose 2,3-dehydratase: Gbem_3308.
2) dTDP-3,4-dioxo-2,6-dideoxy-D-glucose <=> dTDP-3-oxo-2,6-dideoxy-D-glucose. Reaction R08927. No gene is listed for this step.
3) dTDP-3-oxo-2,6-dideoxy-D-glucose <=> dTDP-2,6-dideoxy-D-kanosamine (R08928). Catalysed by dTDP-3-amino-2,3,6-trideoxy-4-keto-D-glucose/dTDP-3-amino-3,4,6-trideoxy-alpha-D-glucose/dTDP-2,6-dideoxy-D-kanosamine transaminase: Gbem_3307.
4) dTDP-2,6-dideoxy-D-kanosamine <=> dTDP-D-angolosamine. Reaction R08929. No gene is listed for this step.

Further reactions:
* 3-Oxo-OPC8-CoA <=> OPC6-CoA. OPC6-CoA + Acetyl-CoA <=> CoA + 3-Oxo-OPC8-CoA (R07891, EC 2.3.1.16). Catalysed by acetyl-CoA acyltransferase: Gbem_2127.
* 3-Oxo-OPC6-CoA <=> OPC4-CoA. OPC4-CoA + Acetyl-CoA <=> CoA + 3-Oxo-OPC6-CoA (R07895, EC 2.3.1.16). Catalysed by acetyl-CoA acyltransferase: Gbem_2127.
* 3-Oxo-OPC4-CoA <=> (+)-7-Isojasmonic acid CoA. (+)-7-Isojasmonic acid CoA + Acetyl-CoA <=> CoA + 3-Oxo-OPC4-CoA (R07899, EC 2.3.1.16). Catalysed by acetyl-CoA acyltransferase: Gbem_2127.
* Acetyl-CoA <=> Acetoacetyl-CoA. 2 Acetyl-CoA <=> CoA + Acetoacetyl-CoA (R00238, EC 2.3.1.16, 2.3.1.9). Catalysed by acetyl-CoA C-acetyltransferase: bamN (Gbem_1460), Gbem_2835, Gbem_3574; acetyl-CoA acyltransferase: Gbem_2127.
* trans-Anhydromevalonate 5-phosphate <=> Isopentenyl phosphate. trans-Anhydromevalonate 5-phosphate <=> Isopentenyl phosphate + CO2 (R12895, EC 4.1.1.126). Catalysed by flavin prenyltransferase: Gbem_0233.
* 2-Phosphoglycolate <=> Glycolate. 2-Phosphoglycolate + H2O <=> Glycolate + Orthophosphate (R01334, EC 3.1.3.18). Catalysed by phosphoglycolate phosphatase: Gbem_0766, Gbem_2451.
* Glycolate + Oxygen <=> Glyoxylate + Hydrogen peroxide (R00475, EC 1.1.3.15). Catalysed by glycolate dehydrogenase FAD-linked subunit: larD (Gbem_0564), lutD (Gbem_2906); glycolate dehydrogenase iron-sulfur subunit: larF (Gbem_0563), lutF (Gbem_2905).
* Glycine <=> L-Serine. 5,10-Methylenetetrahydrofolate + Glycine + H2O <=> Tetrahydrofolate + L-Serine (R00945, EC 2.1.2.1). Catalysed by glycine hydroxymethyltransferase: glyA (Gbem_3102).
* Hydroxypyruvate <=> D-Glycerate. D-Glycerate + NAD+ <=> Hydroxypyruvate + NADH + H+ (R01388, EC 1.1.1.29). Catalysed by glycerate dehydrogenase: hprA (Gbem_1648).
* Hydroxypyruvate <=> D-Glycerate. D-Glycerate + NADP+ <=> Hydroxypyruvate + NADPH + H+ (R01392, EC 1.1.1.79). Catalysed by glyoxylate/succinic semialdehyde reductase: ghr (Gbem_0351).
* Glycine <=> Ammonia. Glycine + Tetrahydrofolate + NAD+ <=> 5,10-Methylenetetrahydrofolate + Ammonia + CO2 + NADH + H+ (R01221, EC 1.4.1.27). Catalysed by glycine cleavage system P protein (glycine dehydrogenase) subunit 1: gcvP1 (Gbem_0397); glycine cleavage system P protein (glycine dehydrogenase) subunit 2: gcvP2 (Gbem_0398); dihydrolipoyl dehydrogenase: lpdA-1 (Gbem_0706); glycine cleavage system T protein (aminomethyltransferase): gcvT (Gbem_0395); glycine cleavage system H protein: gcvH (Gbem_0396), larG (Gbem_1563).
* L-Proline <=> L-Prolyl-[pcp]. L-Proline + Peptidyl-carrier protein + ATP <=> L-Prolyl-[pcp] + AMP + Diphosphate (R06746, EC 6.2.1.53). Catalysed by L-proline---[L-prolyl-carrier protein] ligase: Gbem_0542.
* L-Prolyl-[pcp] <=> Pyrrole-2-carbonyl-[pcp]. L-Prolyl-[pcp] + 2 Electron-transferring flavoprotein <=> Pyrrole-2-carbonyl-[pcp] + 2 Reduced electron-transferring flavoprotein (R06747, EC 1.3.8.14). Catalysed by L-prolyl-PCP dehydrogenase: Gbem_0543.
* Demethylmenaquinol <=> Menaquinol. Demethylmenaquinol + S-Adenosyl-L-methionine <=> Menaquinol + S-Adenosyl-L-homocysteine (R09736, EC 2.1.1.163). Catalysed by demethylmenaquinone methyltransferase / 2-methoxy-6-polyprenyl-1,4-benzoquinol methylase: Gbem_0894.
* 4-Hydroxybenzoate + all-trans-Polyprenyl diphosphate <=> 4-Hydroxy-3-polyprenylbenzoate. all-trans-Polyprenyl diphosphate + 4-Hydroxybenzoate <=> 4-Hydroxy-3-polyprenylbenzoate + Diphosphate (R05000, EC 2.5.1.39). Catalysed by 4-hydroxybenzoate polyprenyltransferase: Gbem_0232.
* 4-Hydroxy-3-polyprenylbenzoate <=> 2-Polyprenylphenol. 2-Polyprenylphenol + CO2 <=> 4-Hydroxy-3-polyprenylbenzoate (R04985, EC 4.1.1.98). Catalysed by 4-hydroxy-3-polyprenylbenzoate decarboxylase: Gbem_0231, Gbem_2656; flavin prenyltransferase: Gbem_0233.
* 2-Methoxy-6-all-trans-polyprenyl-1,4-benzoquinol <=> 5-Methoxy-2-methyl-3-(all-trans-polyprenyl)benzene-1,4-diol. S-Adenosyl-L-methionine + 2-Methoxy-6-all-trans-polyprenyl-1,4-benzoquinol <=> S-Adenosyl-L-homocysteine + 5-Methoxy-2-methyl-3-(all-trans-polyprenyl)benzene-1,4-diol (R09737, EC 2.1.1.201). Catalysed by demethylmenaquinone methyltransferase / 2-methoxy-6-polyprenyl-1,4-benzoquinol methylase: Gbem_0894.
* 3,4-Dihydroxy-L-phenylalanine <=> 4,5-seco-Dopa. 3,4-Dihydroxy-L-phenylalanine + Oxygen <=> 4,5-seco-Dopa (R08836, EC 1.13.11.-). Catalysed by 4,5-DOPA dioxygenase extradiol: ygiD (Gbem_1200).
* D-Fructose 6-phosphate <=> D-Mannose 6-phosphate. D-Mannose 6-phosphate <=> D-Fructose 6-phosphate (R00772, EC 5.3.1.8). Catalysed by mannose-6-phosphate isomerase: Gbem_3344.
* D-Mannose 6-phosphate <=> D-Mannose 1-phosphate (R01818, EC 5.4.2.8). Catalysed by phosphomannomutase: manB (Gbem_1134); mannose-1-phosphate guanylyltransferase / phosphomannomutase: Gbem_3402.
* D-Mannose 1-phosphate <=> GDP-mannose. GTP + D-Mannose 1-phosphate <=> Diphosphate + GDP-mannose (R00885, EC 2.7.7.13). Catalysed by mannose-1-phosphate guanylyltransferase: Gbem_3342; mannose-1-phosphate guanylyltransferase / phosphomannomutase: Gbem_3402.
* Anthraniloyl-CoA <=> 2-Methylquinolin-4-ol. Anthraniloyl-CoA + 2 Malonyl-CoA <=> 2-Methylquinolin-4-ol + 3 CO2 + 3 CoA (R12049, EC 2.3.1.-). Catalysed by acyl carrier protein: acpP-5 (Gbem_0547), acpP-2 (Gbem_3105).
* Indoleglycerol phosphate <=> Indole. Indoleglycerol phosphate <=> Indole + D-Glyceraldehyde 3-phosphate (R02340, EC 4.2.1.20). Catalysed by tryptophan synthase alpha chain: trpA; tryptophan synthase beta chain: trpB1; tryptophan synthase beta chain: trpB2.
* L-Methionine <=> S-Adenosyl-L-methionine. Orthophosphate + Diphosphate + S-Adenosyl-L-methionine <=> ATP + L-Methionine + H2O (R00177, EC 2.5.1.6). Catalysed by S-adenosylmethionine synthetase: metK-1 (Gbem_1341), metK-3 (Gbem_1725), metK-2 (Gbem_3284).
* dTDP-3,4-dioxo-2,6-dideoxy-D-glucose <=> dTDP-3-amino-2,3,6-trideoxy-4-keto-D-glucose. dTDP-3,4-dioxo-2,6-dideoxy-D-glucose + L-Glutamate <=> dTDP-3-amino-2,3,6-trideoxy-4-keto-D-glucose + 2-Oxoglutarate (R06631, EC 2.6.1.-). Catalysed by dTDP-3-amino-2,3,6-trideoxy-4-keto-D-glucose/dTDP-3-amino-3,4,6-trideoxy-alpha-D-glucose/dTDP-2,6-dideoxy-D-kanosamine transaminase: Gbem_3307.
* dTDP-3-oxo-4,6-dideoxy-D-glucose <=> dTDP-3-amino-3,4,6-trideoxy-D-glucose. dTDP-3-oxo-4,6-dideoxy-D-glucose + L-Glutamate <=> dTDP-3-amino-3,4,6-trideoxy-D-glucose + 2-Oxoglutarate (R06426, EC 2.6.1.106). Catalysed by dTDP-3-amino-2,3,6-trideoxy-4-keto-D-glucose/dTDP-3-amino-3,4,6-trideoxy-alpha-D-glucose/dTDP-2,6-dideoxy-D-kanosamine transaminase: Gbem_3307.
